Organism: Bos taurus
Category: Metabolite Pathway / Metabolic
Propagated by homology from SMP0018564

Description:
A triglyceride (TG, triacylglycerol, TAG, or triacylglyceride) is an ester derived from glycerol and three fatty acids. Triglycerides are the main constituents of body fat in humans and other animals, as well as vegetable fat. They are also present in the blood to enable the bidirectional transference of adipose fat and blood glucose from the liver, and are a major component of human skin oils. (Wikipedia) De novo biosynthesis of triglycerides is also known as the phosphatidic acid pathway, and it is mainly associated with the liver and adipose tissue. All membrane-localized enzymes are coloured dark green in the image. First, dihydroxyacetone phosphate (or glycerone phosphate) from glycolysis is used by the cytosolic enzyme glycerol-3-phosphate dehydrogenase [NAD(+)] to synthesize sn-glycerol 3-phosphate. Second, the mitochondrial outer membrane enzyme glycerol-3-phosphate acyltransferase esterifies an acyl-group to the sn-1 position of sn-glycerol 3-phosphate to form 1-acyl-sn-glycerol 3-phosphate (lysophosphatidic acid or LPA). The next three steps are localized to the endoplasmic reticulum membrane. The enzyme 1-acyl-sn-glycerol-3-phosphate acyltransferase converts LPA into phosphatidic acid (1,2-diacyl-sn-glycerol 3-phosphate) by esterifying an acyl-group to the sn-2 position of the glycerol backbone. Next, magnesium-dependent phosphatidate phosphatase catalyzes the conversion of phosphatidic acid into diacylglycerol. Last, the enzyme diacylglycerol O-acyltransferase synthesizes triacylglycerol from diacylglycerol and a fatty acyl-CoA.

Reactions among these elements:
1. Dihydroxyacetone phosphate + NADH => Glycerol 3-phosphate + NAD; enzyme: Glycerol-3-phosphate dehydrogenase [NAD(+)], cytoplasmic (GPD1)
2. Stearoyl-CoA + Glycerol 3-phosphate => Coenzyme A + LysoPA(18:0/0:0); enzyme: Glycerol-3-phosphate acyltransferase (GNPAT), glycerol-3-phosphate acyltransferase
3. LysoPA(18:0/0:0) + Nervonoyl-CoA => Coenzyme A + PA(18:0/24:1(15Z)); enzyme: 1-Acyl-sn-glycerol-3-phosphate acyltransferase (AGPAT1)
4. PA(18:0/24:1(15Z)) + Water => DG(18:0/24:1(15Z)/0:0) + Phosphate; enzyme: Phosphatidate phosphatase
5. DG(18:0/24:1(15Z)/0:0) + Gondoyl-CoA => TG(18:0/24:1(15Z)/20:1(11Z)) + Coenzyme A; enzyme: Diacylglycerol O-acyltransferase

Proteins:
Glycerol-3-phosphate dehydrogenase [NAD(+)], cytoplasmic (GPD1, Q5EA88)

Metabolites:
Coenzyme A; DG(18:0/24:1(15Z)/0:0); Dihydroxyacetone phosphate; Glycerol 3-phosphate; Gondoyl-CoA; Hydrogen Ion; LysoPA(18:0/0:0); NAD; NADH; Nervonoyl-CoA; PA(18:0/24:1(15Z)); Phosphate; Stearoyl-CoA; TG(18:0/24:1(15Z)/20:1(11Z)); Water

References:
PMID 16305752, PMID 16276094, PMID 11860120, PMID 19393038, PMID 11827942, PMID 12077321

Pathway: De Novo Triacylglycerol Biosynthesis TG(18:0/24:1(15Z)/20:1(11Z)) (SMP0152373)